Organism: Homo sapiens
Category: Metabolite Pathway / Metabolic

Description:
A triglyceride (TG, triacylglycerol, TAG, or triacylglyceride) is an ester derived from glycerol and three fatty acids. Triglycerides are the main constituents of body fat in humans and other animals, as well as vegetable fat. They are also present in the blood to enable the bidirectional transference of adipose fat and blood glucose from the liver, and are a major component of human skin oils. (Wikipedia) De novo biosynthesis of triglycerides is also known as the phosphatidic acid pathway, and it is mainly associated with the liver and adipose tissue. All membrane-localized enzymes are coloured dark green in the image. First, dihydroxyacetone phosphate (or glycerone phosphate) from glycolysis is used by the cytosolic enzyme glycerol-3-phosphate dehydrogenase [NAD(+)] to synthesize sn-glycerol 3-phosphate. Second, the mitochondrial outer membrane enzyme glycerol-3-phosphate acyltransferase esterifies an acyl-group to the sn-1 position of sn-glycerol 3-phosphate to form 1-acyl-sn-glycerol 3-phosphate (lysophosphatidic acid or LPA). The next three steps are localized to the endoplasmic reticulum membrane. The enzyme 1-acyl-sn-glycerol-3-phosphate acyltransferase converts LPA into phosphatidic acid (1,2-diacyl-sn-glycerol 3-phosphate) by esterifying an acyl-group to the sn-2 position of the glycerol backbone. Next, magnesium-dependent phosphatidate phosphatase catalyzes the conversion of phosphatidic acid into diacylglycerol. Last, the enzyme diacylglycerol O-acyltransferase synthesizes triacylglycerol from diacylglycerol and a fatty acyl-CoA.

Reactions:
1. NADH + Dihydroxyacetone phosphate + Hydrogen Ion => NAD + Glycerol 3-phosphate; enzyme: Glycerol-3-phosphate dehydrogenase [NAD(+)], cytoplasmic (GPD1)
2. Eicosanoyl-CoA + Glycerol 3-phosphate => Coenzyme A + LPA(20:0/0:0); enzyme: Glycerol-3-phosphate acyltransferase 1, mitochondrial (GPAM)
3. LPA(20:0/0:0) + Heptadecanoyl-CoA => Coenzyme A + PA(20:0/17:0); enzyme: 1-acyl-sn-glycerol-3-phosphate acyltransferase alpha (AGPAT1)
4. PA(20:0/17:0) + Water => DG(20:0/17:0/0:0) + Phosphate; enzyme: Phosphatidate phosphatase LPIN1 (LPIN1)
5. DG(20:0/17:0/0:0) + Heptadecanoyl-CoA => Coenzyme A + TG(20:0/17:0/17:0); enzyme: Diacylglycerol O-acyltransferase 1 (DGAT1)

Linked pathways:
Glycolysis via Dihydroxyacetone phosphate

Proteins:
Glycerol-3-phosphate acyltransferase 1, mitochondrial (GPAM, Q9HCL2); Glycerol-3-phosphate dehydrogenase [NAD(+)], cytoplasmic (GPD1, P21695); 1-acyl-sn-glycerol-3-phosphate acyltransferase alpha (AGPAT1, Q99943); Diacylglycerol O-acyltransferase 1 (DGAT1, O75907); Phosphatidate phosphatase LPIN1 (LPIN1, Q14693)

Metabolites:
Coenzyme A; DG(20:0/17:0/0:0); Dihydroxyacetone phosphate; Eicosanoyl-CoA; Glycerol 3-phosphate; Heptadecanoyl-CoA; Hydrogen Ion; LPA(20:0/0:0); NAD; NADH; PA(20:0/17:0); Phosphate; TG(20:0/17:0/17:0); Water

References:
PMID 18238778, PMID 21873652, PMID 16214399, PMID 8944226, PMID 24549054, PMID 7772607, PMID 14702039, PMID 17974005

Pathway: De Novo Triacylglycerol Biosynthesis TG(20:0/17:0/17:0) (SMP0026153, PW027028)